Reactions with no subsystem in Sanguibacter keddieii (strain ATCC 51767 / DSM 10542 / NCFB 3025 / ST-74) (part 2 of 5)
Subsystem of Path2Models BMID000000141078, a genome-scale metabolic model of Sanguibacter keddieii (strain ATCC 51767 / DSM 10542 / NCFB 3025 / ST-74). It holds 715 reactions and 437 genes.

reaction | equation | compartment | EC | gene rule | PMID
MNXR61977_i | 2 H(+) + 3 AH2 + heme b + 3 dioxygen <=> Fe(2+) + 3 H2O + biliverdin(2-) + carbon monoxide + 3 an oxidized electron acceptor | intracellular | 1.14.99.3 | MetaCyc_GHD3_1568_MONOMER or MetaCyc_GHD3_3552_MONOMER | -
MNXR57577_i | 3 H(+) + 5'-deoxyadenosine + formate + L-methionine zwitterion + 4-amino-2-methyl-5-phosphonatomethylpyrimidine(2-) + carbon monoxide <=> S-adenosyl-L-methionine + 5-amino-1-(5-phosphonato-D-ribosyl)imidazol-3-ium | intracellular | 4.1.99.17 | - | -
MNXR24845_i | S-adenosyl-L-homocysteine + N7-methylguanine46 in tRNA <=> guanine46 in tRNA + S-adenosyl-L-methionine | intracellular | 2.1.1.33 | MetaCyc_GHD3_2492_MONOMER | -
MNXR57544_i | H(+) + S-adenosyl-L-homocysteine + an N1-methyladenine58 in tRNA <=> S-adenosyl-L-methionine + an adenine58 in tRNA | intracellular | 2.1.1.220 | MetaCyc_GHD3_2087_MONOMER | -
MNXR8095_i: S-adenosyl-L-methionine:fluoride adenosyltransferase | 5'-deoxy-5'-fluoroadenosine + L-methionine zwitterion <=> S-adenosyl-L-methionine + fluoride | intracellular | 2.5.1.63 | - | -
MNXR23710_i | H(+) + S-adenosyl-L-homocysteine + menaquinol-6 <=> S-adenosyl-L-methionine + demethylmenaquinol-6 | intracellular | 2.1.1.163 | MetaCyc_GHD3_734_MONOMER | -
MNXR23773_i | H(+) + menaquinol-10 + S-adenosyl-L-homocysteine <=> S-adenosyl-L-methionine + demethylmenaquinol-10 | intracellular | 2.1.1.163 | MetaCyc_GHD3_734_MONOMER | -
MNXR63732_i | H(+) + diphosphate(3-) + CO(2) + demethylmenaquinol-10 <=> H(+) + all-trans-decaprenyl diphosphate + 1,4-dihydroxy-2-naphthoate | intracellular | 2.5.1.74 | - | -
MNXR63733_i | H(+) + diphosphate(3-) + CO(2) + demethylmenaquinol-11 <=> H(+) + all-trans-undecaprenyl diphosphate(3-) + 1,4-dihydroxy-2-naphthoate | intracellular | 2.5.1.74 | - | -
MNXR63708_i | H(+) + all-trans-Heptaprenyl diphosphate + 1,4-dihydroxy-2-naphthoate <=> diphosphate(3-) + CO(2) + demethylmenaquinol-7 | intracellular | 2.5.1.74 | - | -
MNXR62488_i | H(+) + menaquinol-7 + S-adenosyl-L-homocysteine <=> S-adenosyl-L-methionine + demethylmenaquinol-7 | intracellular | 2.1.1.163 | MetaCyc_GHD3_734_MONOMER | -
MNXR23702_i | H(+) + menaquinol-9 + S-adenosyl-L-homocysteine <=> S-adenosyl-L-methionine + demethylmenaquinol-9 | intracellular | 2.1.1.163 | MetaCyc_GHD3_734_MONOMER | -
MNXR710_i | H(+) + S-adenosyl-L-homocysteine + menaquinol-8 <=> S-adenosyl-L-methionine + 2-demethylmenaquinol-8 | intracellular | 2.1.1.163 | MetaCyc_GHD3_734_MONOMER | -
MNXR23774_i | H(+) + menaquinol-11 + S-adenosyl-L-homocysteine <=> S-adenosyl-L-methionine + demethylmenaquinol-11 | intracellular | 2.1.1.163 | MetaCyc_GHD3_734_MONOMER | -
MNXR23778_i | H(+) + menaquinol-13 + S-adenosyl-L-homocysteine <=> S-adenosyl-L-methionine + demethylmenaquinol-13 | intracellular | 2.1.1.163 | MetaCyc_GHD3_734_MONOMER | -
MNXR57540_i | H(+) + S-adenosyl-L-homocysteine + N1-methylguanine37 in tRNA <=> guanine37 in tRNA + S-adenosyl-L-methionine | intracellular | 2.1.1.228 | MetaCyc_GHD3_2368_MONOMER | -
MNXR23775_i | H(+) + menaquinol-12 + S-adenosyl-L-homocysteine <=> S-adenosyl-L-methionine + demethylmenaquinol-12 | intracellular | 2.1.1.163 | MetaCyc_GHD3_734_MONOMER | -
MNXR23690_i | H(+) + menaquinone-7 + S-adenosyl-L-homocysteine <=> demethylmenaquinone-7 + S-adenosyl-L-methionine | intracellular | 2.1.1.163 | - | -
MNXR36762_i | H(+) + 5-methoxy-2-methyl-3-octaprenylhydroquinone + S-adenosyl-L-homocysteine <=> S-adenosyl-L-methionine + 6-methoxy-2-octaprenylhydroquinone | intracellular | 2.1.1.201 | MetaCyc_GHD3_734_MONOMER | -
MNXR49860_i | H(+) + S-adenosyl-L-homocysteine + 5'-deoxyadenosine + L-methionine zwitterion + an unsulfurated sulfur acceptor + 2-methylthio-N-6-isopentyl adenosine-37 tRNA <=> 2 S-adenosyl-L-methionine + N-6-isopentyl adenosine-37 tRNA + S-sulfanyl-[acceptor] | intracellular | 2.8.1.- | MetaCyc_GHD3_2313_MONOMER | -
MNXR49618_i | an L-cysteine desulfurase + S-sulfanyl-[acceptor] <=> an [L-cysteine desulfurase]-S-sulfanyl-L-cysteine + a sulfur acceptor | intracellular | - | MetaCyc_GHD3_1040_MONOMER or MetaCyc_GHD3_1559_MONOMER or MetaCyc_GHD3_2187_MONOMER | -
MNXR22265_i | AMP + an L-cysteine desulfurase + a thiocarboxy-adenylated-[ThiS-Protein] <=> an [L-cysteine desulfurase]-S-sulfanyl-L-cysteine + a carboxy-adenylated-[ThiS sulfur-carrier protein] | intracellular | - | - | -
MNXR24160_i | L-cysteine zwitterion + an L-cysteine desulfurase <=> L-alanine zwitterion + an [L-cysteine desulfurase]-S-sulfanyl-L-cysteine | intracellular | 2.8.1.7 | MetaCyc_GHD3_1040_MONOMER or MetaCyc_GHD3_1559_MONOMER or MetaCyc_GHD3_2187_MONOMER | -
MNXR49832_i | L-cysteine zwitterion + a [ThiI sulfur-carrier protein]-L-cysteine <=> a [ThiI sulfur-carrier protein]-S-sulfanylcysteine + L-alanine zwitterion | intracellular | 2.8.1.7 | MetaCyc_GHD3_1040_MONOMER or MetaCyc_GHD3_1559_MONOMER or MetaCyc_GHD3_2187_MONOMER | -
MNXR24016_i | a ThiI sulfur-carrier protein + AMP + a thiocarboxy-adenylated-[ThiS-Protein] <=> a [ThiI sulfur-carrier protein]-S-sulfanylcysteine + a carboxy-adenylated-[ThiS sulfur-carrier protein] | intracellular | - | - | -
MNXR62633_i | H(+) + L-cysteine zwitterion + a sulfur acceptor <=> L-alanine zwitterion + S-sulfanyl-[acceptor] | intracellular | 2.8.1.7 | MetaCyc_GHD3_1040_MONOMER or MetaCyc_GHD3_1559_MONOMER or MetaCyc_GHD3_2187_MONOMER | -
MNXR9234_i: S-adenosyl-L-methionine:chloride adenosyltransferase | 5'-chloro-5'-deoxyadenosine + L-methionine zwitterion <=> S-adenosyl-L-methionine + Cl(-) | intracellular | 2.5.1.94 | - | -
MNXR64212_i | H(+) + S-adenosyl-L-homocysteine + a tRNA containing 5-methyluridine54 <=> S-adenosyl-L-methionine + a tRNA uridine54 | intracellular | 2.1.1.35 | MetaCyc_GHD3_1617_MONOMER | -
MNXR57387_i | H(+) + N2-methylguanine1207 in 16S rRNA + S-adenosyl-L-homocysteine <=> guanine1207 in 16S rRNA + S-adenosyl-L-methionine | intracellular | 2.1.1.172 | MetaCyc_GHD3_2304_MONOMER or MetaCyc_GHD3_3624_MONOMER | -
MNXR56638_i: chloride:hydrogen-peroxide oxidoreductase | 2 H2O + chloride salt <=> H(+) + hydrogen peroxide + A + Cl(-) | intracellular | 1.11.1.10, 1.11.1.- | MetaCyc_GHD3_3468_MONOMER | -
MNXR61702_i | A + alpha-D-mannose <=> H2O + alpha-D-mannoside | intracellular | 3.2.1.24 | MetaCyc_GHD3_1480_MONOMER | -
MNXR61703_i | H2O + beta-D-mannoside <=> beta-D-mannose + A | intracellular | 3.2.1.25 | MetaCyc_GHD3_1013_MONOMER | -
MNXR61707_i | A + alpha-L-rhamnopyranose <=> an α L-rhamnoside + H2O | intracellular | 3.2.1.40 | MetaCyc_GHD3_1421_MONOMER | -
MNXR61712_i | an N-acetyl-β-D-hexosaminide + H2O <=> an N-acetyl-β-D-hexosamine + A | intracellular | 3.2.1.52 | MetaCyc_GHD3_64_MONOMER or MetaCyc_GHD3_829_MONOMER | -
MNXR62547_i | A + alpha-D-galactose <=> H2O + alpha-D-galactoside | intracellular | 3.2.1.22 | MetaCyc_GHD3_184_MONOMER or MetaCyc_GHD3_190_MONOMER or MetaCyc_GHD3_3149_MONOMER or MetaCyc_GHD3_3284_MONOMER | -
MNXR61974_i | H(+) + 2,4-dinitrophenyl-S-glutathione + Cl(-) <=> 1-chloro-2,4-dinitrobenzene + glutathione | intracellular | 2.5.1.18 | MetaCyc_GHD3_2396_MONOMER | -
MNXR63158_i | glutathione + 4-hydroxynon-2-enal <=> 4-hydroxy-2-nonenal-glutathione conjugate | intracellular | 2.5.1.18 | MetaCyc_GHD3_2396_MONOMER | -
MNXR20437_i | glutathione + RX <=> HX + a glutathione-toxin conjugate | intracellular | 2.5.1.18 | MetaCyc_GHD3_2396_MONOMER | -
MNXR47463_i | CO(2) + an acetoacetyl-[acp] + holo-[acyl-carrier protein] <=> acetyl-[acyl-carrier protein] + a malonyl-[acp] | intracellular | 2.3.1.41 | MetaCyc_GHD3_1405_MONOMER | -
MNXR62017_i | H(+) + holo-[acyl-carrier protein] + malonyl-CoA <=> CoA + a malonyl-[acp] | intracellular | 2.3.1.39 | MetaCyc_GHD3_1408_MONOMER | -
MNXR24531_i | CoA + CO(2) + a 3-oxo-behenoyl-[acp] <=> icosanoyl-CoA(4-) + a malonyl-[acp] | intracellular | 2.3.1.41 | MetaCyc_GHD3_1405_MONOMER | -
MNXR37931_i | a cis-Δ3-decenoyl-[acp] + a malonyl-[acp] <=> a 3-oxo-cis-Δ5-dodecenoyl-[acp] + CO(2) + holo-[acyl-carrier protein] | intracellular | - | MetaCyc_GHD3_1405_MONOMER | -
MNXR38007_i | 1-palmitoyl-sn-glycerol 3-phosphate + a palmitoyl-[acp] <=> dipalmitoyl phosphatidate + holo-[acyl-carrier protein] | intracellular | 2.3.1.51 | - | -
MNXR37202_i | (KDO)2-(palmitoleoyl-myristoyl)-lipid A + holo-[acyl-carrier protein] <=> a myristoyl-[acp] + (KDO)2-(palmitoleoyl)-lipid IVA | intracellular | 2.3.1.- | MetaCyc_GHD3_1741_MONOMER | -
MNXR37201_i | holo-[acyl-carrier protein] + Kdo2-lipid A(6-) <=> (KDO)2-(lauroyl)-lipid IVA + a myristoyl-[acp] | intracellular | 2.3.1.- | MetaCyc_GHD3_1741_MONOMER | -
MNXR37885_i | CO(2) + a 3-oxo-palmitoyl-[acp] + holo-[acyl-carrier protein] <=> a myristoyl-[acp] + a malonyl-[acp] | intracellular | 2.3.1.41 | - | -
MNXR23953_i | H(+) + NADH(2-) + a trans tetradec-2-enoyl-[acp] <=> a myristoyl-[acp] + NAD(+) | intracellular | 1.3.1.9 | - | -
MNXR61473_i | H(+) + NADH(2-) + a [lipoyl-carrier protein] N6-lipoyl-L-lysine <=> a [lipoyl-carrier protein] N6-dihydrolipoyl-L-lysine + NAD(+) | intracellular | 1.8.1.4 | MetaCyc_GHD3_588_MONOMER or MetaCyc_GHD3_1544_MONOMER | -
MNXR55548_i: Dihydrolipoamide:NAD+ oxidoreductase | H(+) + NADH(2-) + lipoamide <=> (R)-dihydrolipoamide + NAD(+) | intracellular | 1.8.1.4 | MetaCyc_GHD3_588_MONOMER or MetaCyc_GHD3_1544_MONOMER | -
MNXR63220_i | H2O + fatty aldehyde + NAD(+) <=> H(+) + NADH(2-) + fatty acid anion | intracellular | 1.2.1.3 | MetaCyc_GHD3_2851_MONOMER or MetaCyc_GHD3_3341_MONOMER or MetaCyc_GHD3_1338_MONOMER | -
MNXR59173_i: Carboxylic-ester hydrolase | H(+) + fatty acid anion + a primary alcohol <=> carboxylic ester + H2O | intracellular | 3.1.1.1 | MetaCyc_GHD3_248_MONOMER or MetaCyc_GHD3_1166_MONOMER or MetaCyc_GHD3_1253_MONOMER or MetaCyc_GHD3_2723_MONOMER | -
MNXR35946_i: Monocarboxylic acid amide amidohydrolase | H2O + monocarboxylic acid amide <=> H(+) + NH4(+) + fatty acid anion | intracellular | 3.5.1.4 | MetaCyc_GHD3_2530_MONOMER | -
MNXR54743_i: N-Acyl-D-aspartate amidohydrolase | H2O + N-acyl-D-aspartic acid <=> fatty acid anion + D-aspartate(1-) | intracellular | 3.5.1.83 | MetaCyc_GHD3_828_MONOMER | -
MNXR10704_i: Acyl-CoA hydrolase | H2O + acyl-CoA <=> H(+) + CoA + fatty acid anion | intracellular | 3.1.2.18, 3.1.2.19, 3.1.2.20 | MetaCyc_GHD3_2462_MONOMER | -
MNXR21403_i | H(+) + N-acetylmuramoyl-L-alanyl-D-isoglutaminyl-N-(β-D-asparatyl)-L-lysyl-D-alanine-diphosphoundecaprenyl-N-acetylglucosamine + ADP + phosphate <=> N-acetylmuramoyl-L-alanyl-D-isoglutaminyl-L-lysyl-D-alanyl-diphosphoundecaprenyl-N-acetylglucosamine + ATP + D-aspartate(1-) | intracellular | 6.3.1.12 | - | -
MNXR21404_i | H(+) + N-acetylmuramoyl-L-alanyl-D-glutamyl-L-lysyl-D-alanine-diphosphoundecaprenyl-N-acetylglucosamine + NH4(+) <=> H(+) + N-acetylmuramoyl-L-alanyl-D-isoglutaminyl-L-lysyl-D-alanyl-diphosphoundecaprenyl-N-acetylglucosamine + H2O | intracellular | - | - | -
MNXR37222_i | 4 H(+) + H2O + 4 porphobilinogen(1-) <=> 4 H(+) + 4 NH4(+) + hydroxymethylbilane | intracellular | 2.5.1.61 | MetaCyc_GHD3_3599_MONOMER | -
MNXR32575_i | H2O + uroporphyrinogen III(8-) <=> hydroxymethylbilane | intracellular | 4.2.1.75 | MetaCyc_GHD3_83_MONOMER or MetaCyc_GHD3_3600_MONOMER | -
MNXR7278_i: glycine:NAD+ oxidoreductase (deaminating) | H2O + glycine + NAD(+) <=> H(+) + NADH(2-) + NH4(+) + glyoxylate | intracellular | 1.4.1.1, 1.4.1.10 | MetaCyc_GHD3_46_MONOMER | -
MNXR3074_i | D-threo-isocitrate(3-) <=> succinate(2-) + glyoxylate | intracellular | 4.1.3.1 | - | -
MNXR62931_i | H(+) + 2-iminoacetate + H2O <=> NH4(+) + glyoxylate | intracellular | 1.4.3.19 | - | -
MNXR22522_i | 2 H2O + acetyl-CoA(4-) <=> 5 H(+) + CoA + glyoxylate | intracellular | - | - | -
MNXR55115_i | H(+) + H(+) + 3-ureido-isobutyrate + H2O <=> CO(2) + NH4(+) + (R)-3-aminoisobutyric acid zwitterion | intracellular | 3.5.1.6 | MetaCyc_GHD3_2417_MONOMER | -
MNXR32040_i: (S)-3-methyl-2-oxopentanoate:NAD+ 2-oxidoreductase (CoA-methylbutanoylating) | CoA + (S)-3-methyl-2-oxovalerate + NAD(+) <=> NADH(2-) + CO(2) + 2-methylbutanoyl-CoA | intracellular | 1.2.1.-, 1.2.1.25 | MetaCyc_GHD3_1544_MONOMER | -
MNXR731_i: R03758 | 2 H(+) + L-2-amino-3-oxobutanoate <=> ammonioacetone + CO(2) | intracellular | 1.1.1.103 | - | -
MNXR11510_i | 2 H(+) + urea-1-carboxylate + ADP + phosphate <=> urea + CO(2) + H2O + ATP | intracellular | 6.3.4.6 | MetaCyc_GHD3_1692_MONOMER | -
MNXR55423_i: R09094 | H(+) + formate <=> CO(2) + H2 | intracellular | - | - | -
MNXR22886_i | H(+) + 3-methyl-2-oxobutanoate <=> CO(2) + isobutyraldehyde | intracellular | 4.1.1.72 | - | -
MNXR63156_i | H(+) + NADH(2-) + isobutyryl-CoA <=> CoA + isobutyraldehyde + NAD(+) | intracellular | 1.2.1.10 | MetaCyc_GHD3_959_MONOMER | -
MNXR22890_i | H(+) + NADH(2-) + isobutyraldehyde <=> isobutanol + NAD(+) | intracellular | 1.1.1.1 | MetaCyc_GHD3_580_MONOMER | -
MNXR64148_i | H2O + fatty aldehyde + NAD(+) <=> 2 H(+) + NADH(2-) + a straight chain 2,3,4-saturated fatty acid | intracellular | 1.2.1.- | MetaCyc_GHD3_2851_MONOMER or MetaCyc_GHD3_3341_MONOMER | -
MNXR64149_i | diphosphate(3-) + AMP + a straight chain 2,3,4-saturated fatty acyl CoA <=> CoA + ATP + a straight chain 2,3,4-saturated fatty acid | intracellular | 6.2.1.- | MetaCyc_GHD3_1602_MONOMER | -
MNXR3463_i: S-(hydroxymethyl)mycothiol:NAD+ oxidoreductase | H(+) + NADH(2-) + S-formylmycothiol <=> S-(hydroxymethyl)mycothiol + NAD(+) | intracellular | 1.1.1.306 | MetaCyc_GHD3_1530_MONOMER | -
MNXR22760_i | formaldehyde + mycothiol <=> S-(hydroxymethyl)mycothiol | intracellular | 1.1.1.306 | - | -
MNXR61938_i | DNA + NAD(+) + (deoxynucleotides)(m) <=> AMP + beta-nicotinamide D-ribonucleotide + (deoxynucleotides)(m) | intracellular | 6.5.1.2 | MetaCyc_GHD3_1045_MONOMER | -
MNXR62092_i | H(+) + NADH(2-) + 3-oxo-3-phenylpropionyl-CoA <=> 3-hydroxy-3-phenylpropionyl-CoA + NAD(+) | intracellular | - | - | -
MNXR22491_i | H2O + (E)-cinnamoyl-CoA(4-) <=> 3-hydroxy-3-phenylpropionyl-CoA | intracellular | - | - | -
MNXR63197_i | H(+) + 3-oxo-3-phenylpropionyl-CoA + NADPH <=> 3-hydroxy-3-phenylpropionyl-CoA + NADP(+) | intracellular | - | - | -
MNXR60400_i: NADPH:quinone oxidoreductase | H(+) + a quinone + NADPH <=> a quinol + NADP(+) | intracellular | 1.6.5.10, 1.6.5.2 | MetaCyc_GHD3_178_MONOMER | -
MNXR37177_i | a quinone + (S)-malate <=> a quinol + oxaloacetate | intracellular | 1.1.5.4 | MetaCyc_GHD3_1299_MONOMER | -
MNXR20228_i | oxaloacetate + a [citrate-lyase] (acetyl form) <=> a [citrate-lyase] (citryl form) | intracellular | 4.1.3.34 | MetaCyc_GHD3_3386_MONOMER | -
MNXR20229_i | citrate + a [citrate-lyase] (acetyl form) <=> a [citrate-lyase] (citryl form) + acetate | intracellular | 2.8.3.10 | MetaCyc_GHD3_3386_MONOMER | -
MNXR585_i: O-acetyl-L-homoserine:methanethiol 3-amino-3-carboxypropyltransferase | H(+) + acetate + L-methionine zwitterion <=> methanethiol + O-acetyl-L-homoserine zwitterion | intracellular | 2.5.1.49, 4.2.99.10 | MetaCyc_GHD3_3210_MONOMER | -
RXN-14007 | 1-methylthio-xylulose 5-phosphate: C6H11O7PS + 2 H(+) <=> 1-deoxy-D-xylulose 5-phosphate(2-) + methanethiol | intracellular | - | - | -
MNXR61934_i | H2O + 13-[O(2')-β-D-glucopyranosyl-β-D-glucopyranosyloxy]docosanoate O(6'')-acetate <=> H(+) + acetate + 13-[O(2')-β-D-glucopyranosyl-β-D-glucopyranosyloxy]docosanoate | intracellular | 3.1.1.6 | MetaCyc_GHD3_121_MONOMER or MetaCyc_GHD3_554_MONOMER or MetaCyc_GHD3_3306_MONOMER | -
RXN-13889 | a sophorosyloxyfatty acid 6',6''-diacetate: + H2O <=> a sophorosyloxyfatty acid O(6'')-acetate: + acetate + H(+) | intracellular | - | MetaCyc_GHD3_121_MONOMER or MetaCyc_GHD3_554_MONOMER or MetaCyc_GHD3_3306_MONOMER | -
MNXR61935_i | H2O + 13-sophorosyloxydocosanoate 6',6''-diacetate <=> H(+) + acetate + 13-[O(2')-β-D-glucopyranosyl-β-D-glucopyranosyloxy]docosanoate O(6'')-acetate | intracellular | 3.1.1.6 | - | -
RXN-13890 | a sophorosyloxyfatty acid O(6'')-acetate: + H2O <=> a sophorosyloxyfatty acid: + acetate + H(+) | intracellular | - | MetaCyc_GHD3_121_MONOMER or MetaCyc_GHD3_554_MONOMER or MetaCyc_GHD3_3306_MONOMER | -
MNXR59172_i: Acetic-ester acetylhydrolase | H2O + acetyl ester <=> H(+) + acetate + a primary alcohol | intracellular | 3.1.1.6 | MetaCyc_GHD3_121_MONOMER or MetaCyc_GHD3_554_MONOMER or MetaCyc_GHD3_3306_MONOMER | -
MNXR61688_i | H2O + alpha-D-glucosiduronic acid <=> H(+) + a primary alcohol + D-glucuronate | intracellular | 3.2.1.139 | MetaCyc_GHD3_3315_MONOMER | -
MNXR63926_i | thioredoxin + alkyl hydroperoxide <=> thioredoxin disulfide + H2O + a primary alcohol | intracellular | 1.11.1.15 | MetaCyc_GHD3_493_MONOMER or MetaCyc_GHD3_1413_MONOMER or MetaCyc_GHD3_2490_MONOMER | -
MNXR61450_i | [protein]-disulfide + H2O + a primary alcohol <=> alkyl hydroperoxide + 2 peptidyl-cysteine | intracellular | 1.11.1.15 | MetaCyc_GHD3_493_MONOMER or MetaCyc_GHD3_1413_MONOMER or MetaCyc_GHD3_2490_MONOMER | -
MNXR61487_i | a DNA containing 6-O-methylguanine + peptidyl-cysteine <=> DNA (without 6-O-methylguanine) + a protein-S-methyl-L-cysteine | intracellular | 2.1.1.63 | MetaCyc_GHD3_960_MONOMER or MetaCyc_GHD3_962_MONOMER | -
MNXR61891_i | acceptor beta-D-glucuronoside + H2O <=> a primary alcohol + D-glucuronate | intracellular | 3.2.1.31 | MetaCyc_GHD3_1429_MONOMER or MetaCyc_GHD3_3241_MONOMER | -
MNXR59196_i: Glycerophosphodiester glycerophosphohydrolase | H2O + glycerol 1-phosphodiester <=> H(+) + sn-glycerol 3-phosphate(2-) + a primary alcohol | intracellular | 3.1.4.46 | MetaCyc_GHD3_76_MONOMER or MetaCyc_GHD3_1885_MONOMER | -
MNXR37389_i: alcohol:azurin oxidoreductase | a primary alcohol + an oxidized azurin <=> aldehyde + a reduced azurin | intracellular | 1.1.9.1 | MetaCyc_GHD3_580_MONOMER | -
MNXR37387_i | a primary alcohol + 2 an oxidized cytochrome c550 <=> aldehyde + 2 a reduced cytochrome c550 | intracellular | 1.1.2.8 | MetaCyc_GHD3_580_MONOMER | -
MNXR14636_i: primary_alcohol:NADP+ oxidoreductase | H(+) + aldehyde + NADPH <=> NADP(+) + a primary alcohol | intracellular | 1.1.1.2, 1.1.1.71 | MetaCyc_GHD3_580_MONOMER | -
MNXR56440_i: phosphate-monoester phosphohydrolase | a primary alcohol + phosphate <=> phosphate monoester (0) + H2O | intracellular | 3.1.3.1, 3.1.3.2 | MetaCyc_GHD3_355_MONOMER | -
MNXR24265_i | 3 H(+) + methyl-1,4-benzoquinone + NADPH <=> methyl-1,4-benzoquinol + NADP(+) | intracellular | 1.6.5.- | MetaCyc_GHD3_178_MONOMER | -
MNXR5632_i | H(+) + oxalatosuccinate(3-) + NADPH <=> D-threo-isocitrate(3-) + NADP(+) | intracellular | 1.1.1.-, 1.1.1.42 | MetaCyc_GHD3_3766_MONOMER | -
MNXR444_i | H2O + cis-aconitate(3-) <=> D-threo-isocitrate(3-) | intracellular | 4.2.1.3 | MetaCyc_GHD3_1622_MONOMER | -
RXN-14047 | citrate <=> D-threo-isocitrate(3-) | intracellular | - | MetaCyc_GHD3_1622_MONOMER | -
MNXR3146_i | H(+) + (S)-2-hydroxy-2-ethyl-3-oxobutanoate + NADPH <=> (2R,3R)-2,3-dihydroxy-3-methylpentanoate + NADP(+) | intracellular | 1.1.1.86 | MetaCyc_GHD3_1067_MONOMER | -
MNXR24381_i | a (1'-hydroxy-3',5'-dioxo-2'-(3''-oxobutanoyl)cyclohexyl)-3,5-dioxohexanethioate-[PKS-acp] + NADPH <=> a (1',5'-dihydroxy-3'-oxo-2'-(3''-oxobutanoyl)cyclohexyl)-3,5-dioxohexanethioate-[PKS-acp] + NADP(+) | intracellular | 1.3.1.- | MetaCyc_GHD3_1431_MONOMER | -
MNXR24382_i | a (1',5'-dihydroxy-3'-oxo-2'-(3''-oxobutanoyl)cyclohexyl)-3,5-dioxohexanethioate-[PKS-acp] <=> a (3'-hydroxy-2'-(3''-oxobutanoyl)phenyl)-3,5-dioxohexanethioate-[PKS-acp] + 2 H2O | intracellular | 4.2.1.- | - | -
MNXR24383_i | H2O + a polyketide synthase containing an [acp] domain + 4-(3'-acetyl-5'-hydroxy-4'-oxo-1',4'-dihydronapthalen-2'-yl)-3-oxobutanoate <=> a (3'-hydroxy-2'-(3''-oxobutanoyl)phenyl)-3,5-dioxohexanethioate-[PKS-acp] | intracellular | 4.-.-.- | - | -
MNXR9732_i: benzoyl-CoA,NADPH:oxygen oxidoreductase (3-hydroxylating) | H(+) + benzoyl-CoA + dioxygen + NADPH <=> 3-hydroxybenzoyl-CoA(4-) + H2O + NADP(+) | intracellular | 1.14.13.58 | - | -
MNXR20711_i | H(+) + 3-hydroxybenzoyl-CoA(4-) + dioxygen <=> CoA + 2,5-dihydroxybenzoate | intracellular | - | - | -
RXN0-7021 | 2-dehydro-L-idonate + NADPH + H(+) <=> L-idonate + NADP(+) | intracellular | - | MetaCyc_GHD3_2295_MONOMER | -
RXN0-7020 | 2,5-didehydro-D-gluconate + NADPH + H(+) <=> 2-dehydro-L-idonate + NADP(+) | intracellular | - | MetaCyc_GHD3_253_MONOMER | -
MNXR10005_i: 5-dehydro-D-gluconate:NADP+ 2-oxidoreductase | H(+) + NADPH + 2,5-didehydro-D-gluconate <=> NADP(+) + 5-dehydro-D-gluconate | intracellular | 1.1.1.-, 1.1.1.215 | MetaCyc_GHD3_2295_MONOMER | -
MNXR63284_i | H(+) + NADPH + acetoacetyl-CoA <=> (R)-3-hydroxybutanoyl-CoA(4-) + NADP(+) | intracellular | 1.1.1.36 | MetaCyc_GHD3_2174_MONOMER | -
MNXR22623_i | 2 H(+) + 2 dioxygen + 2 NADPH + L-phenylalanine <=> CO(2) + 3 H2O + N-benzylformamide + 2 NADP(+) | intracellular | 1.14.13.124 | - | -
MNXR21898_i | H(+) + N,N-dihydroxy-L-phenylalaninate <=> CO(2) + H2O + N-benzylformamide | intracellular | - | - | -
MNXR21897_i | N-benzylformamide <=> (Z)-phenylacetaldoxime | intracellular | - | - | -
MNXR63068_i | H(+) + 2 H2O + (Z)-phenylacetaldoxime <=> NH4(+) + hydrogen peroxide + phenylacetaldehyde | intracellular | - | - | -
MNXR23555_i | H(+) + H2O + dioxygen + L-phenylalanine <=> CO(2) + NH4(+) + hydrogen peroxide + phenylacetaldehyde | intracellular | - | - | -
MNXR64061_i | H(+) + 2-carboxyl-cerotoyl-CoA <=> hexacosanoyl-CoA + CO(2) | intracellular | 6.4.1.3 | MetaCyc_GHD3_2539_MONOMER | -
MNXR62047_i | 3 H(+) + 4-coumaroyl-CoA + 3 malonyl-CoA <=> 4 CoA + 2',4,4',6'-tetrahydroxychalcone + 3 CO(2) | intracellular | 2.3.1.74 | MetaCyc_GHD3_1886_MONOMER | -
MNXR63289_i | H(+) + 2-acetyllactate + an oxidized electron acceptor <=> CO(2) + butane-2,3-dione + AH2 | intracellular | - | - | -
MNXR56309_i: NADH:acceptor oxidoreductase | H(+) + NADH(2-) + an oxidized electron acceptor <=> AH2 + NAD(+) | intracellular | 1.6.99.3, 1.6.99.5 | MetaCyc_GHD3_741_MONOMER or MetaCyc_GHD3_736_MONOMER or MetaCyc_GHD3_738_MONOMER or MetaCyc_GHD3_739_MONOMER or MetaCyc_GHD3_740_MONOMER or MetaCyc_GHD3_742_MONOMER or MetaCyc_GHD3_743_MONOMER or MetaCyc_GHD3_744_MONOMER or MetaCyc_GHD3_745_MONOMER or MetaCyc_GHD3_746_MONOMER or MetaCyc_GHD3_747_MONOMER or MetaCyc_GHD3_748_MONOMER | -
MNXR62038_i | chloroacetaldehyde + AH2 <=> 2-chloroethanol + an oxidized electron acceptor | intracellular | 1.1.99.- | MetaCyc_GHD3_3138_MONOMER | -
MNXR58323_i | 2 H2O + linoleate + an oxidized electron acceptor <=> AH2 + oleate + dioxygen | intracellular | 1.14.19.-, 1.14.19.6 | MetaCyc_GHD3_3039_MONOMER | -
MNXR62455_i | AH2 + 3-(cyclohexa-1,3-dien-1-yl)-2-oxopropanoate <=> an oxidized electron acceptor + 3-[(1S)-cyclohex-3-en-1-yl)]-2-oxopropanoate | intracellular | - | - | -
MNXR62454_i | AH2 + prephenate <=> dehydroprephenate + an oxidized electron acceptor | intracellular | - | - | -
MNXR21674_i | H(+) + dehydroprephenate <=> CO(2) + H2O + 3-(cyclohexa-1,3-dien-1-yl)-2-oxopropanoate | intracellular | - | - | -
MNXR62457_i | H(+) + 2 CoA + CO(2) + salinosporamide A <=> chloroethylmalonyl-CoA + L-3-cyclohex-2'-enylalanine + acetyl-CoA(4-) | intracellular | - | MetaCyc_GHD3_1915_MONOMER | -
MNXR21672_i | NADH(2-) + 4-chloro-crotonyl-CoA + CO(2) <=> chloroethylmalonyl-CoA + NAD(+) | intracellular | 1.1.1.- | - | -
MNXR24110_i | H(+) + NADH(2-) + a [pyruvate dehydrogenase E2 protein] N6-lipoyl-L-lysine <=> a [pyruvate dehydrogenase E2 protein] N6-dihydrolipoyl-L-lysine + NAD(+) | intracellular | 1.8.1.4 | MetaCyc_GHD3_140_MONOMER or MetaCyc_GHD3_588_MONOMER or MetaCyc_GHD3_1544_MONOMER or MetaCyc_GHD3_2552_MONOMER or MetaCyc_GHD3_3580_MONOMER or MetaCyc_GHD3_3745_MONOMER | -
MNXR24111_i | CoA + a [pyruvate dehydrogenase E2 protein] N6-S-acetyldihydrolipoyl-L-lysine <=> a [pyruvate dehydrogenase E2 protein] N6-dihydrolipoyl-L-lysine + acetyl-CoA(4-) | intracellular | 2.3.1.12 | MetaCyc_GHD3_140_MONOMER or MetaCyc_GHD3_2552_MONOMER or MetaCyc_GHD3_3580_MONOMER or MetaCyc_GHD3_3745_MONOMER | -
MNXR61852_i | H(+) + ADP + phosphate + malonyl-CoA <=> acetyl-CoA(4-) + ATP + bicarbonate | intracellular | 6.4.1.2 | MetaCyc_GHD3_2539_MONOMER | -
MNXR62080_i | H(+) + ADP + phosphate + (S)-methylmalonyl-CoA <=> ATP + bicarbonate + propanoyl-CoA | intracellular | 6.4.1.3 | MetaCyc_GHD3_2539_MONOMER | -
MNXR6776_i | oxaloacetate + phosphate <=> bicarbonate + phosphoenolpyruvate | intracellular | 4.1.1.31 | MetaCyc_GHD3_2997_MONOMER | -
MNXR20175_i | H(+) + a carboxylated-biotinylated [BCCP dimer] + ADP + phosphate <=> ATP + bicarbonate + a biotinylated [BCCP dimer] | intracellular | 6.3.4.14 | MetaCyc_GHD3_2259_MONOMER | -
MNXR1067_i: R07641 | 2 H(+) + carbamoyl phosphate(2-) + 2 ADP + phosphate <=> NH4(+) + 2 ATP + bicarbonate | intracellular | 6.3.4.16, 6.3.5.5 | MetaCyc_GHD3_1797_MONOMER or MetaCyc_GHD3_1900_MONOMER or MetaCyc_GHD3_1796_MONOMER | -
MNXR21402_i | N-acetylmuramoyl-L-alanyl-D-isoglutaminyl-N-(β-D-asparatyl)-L-lysyl-D-alanine-diphosphoundecaprenyl-N-acetylglucosamine + NH4(+) <=> N-acetylmuramoyl-L-alanyl-D-isoglutaminyl-N-(β-D-asparaginyl)-L-lysyl-D-alanine-diphosphoundecaprenyl-N-acetylglucosamine + H2O | intracellular | - | - | -
MNXR62355_i | H(+) + a peptidoglycan dimer (tetrapeptide) + Undecaprenyl diphosphate <=> 2 N-acetylmuramoyl-L-alanyl-D-isoglutaminyl-N-(β-D-asparaginyl)-L-lysyl-D-alanine-diphosphoundecaprenyl-N-acetylglucosamine | intracellular | 2.4.1.129 | - | -
MNXR61902_i | H2O + a [protein]-L-glutamine <=> NH4(+) + peptidyl-glutamate | intracellular | 3.5.1.44 | MetaCyc_GHD3_3085_MONOMER | -
MNXR24226_i | H(+) + NH4(+) <=> NH4(+) | intracellular | - | - | -
MNXR24109_i | H2O + [tRNAArg2]-adenosine34 <=> NH4(+) + [tRNAArg2]-inosine34 | intracellular | 3.5.4.- | MetaCyc_GHD3_448_MONOMER | -
MNXR63875_i | a biotinylated [BCCP dimer] + malonyl-CoA <=> a carboxylated-biotinylated [BCCP dimer] + acetyl-CoA(4-) | intracellular | 6.4.1.2 | - | -
MNXR62625_i | CoA + β-ketovaleryl-CoA <=> acetyl-CoA(4-) + propanoyl-CoA | intracellular | 2.3.1.9 | MetaCyc_GHD3_1634_MONOMER | -
MNXR63834_i | CoA + 3α,7α-dihydroxy-24-oxo-5β-cholestanoyl CoA <=> chenodeoxycholoyl-CoA + propanoyl-CoA | intracellular | 2.3.1.176 | MetaCyc_GHD3_3489_MONOMER | -
MNXR61505_i | CoA + 3alpha,7alpha,12alpha-trihydroxy-24-oxo-5beta-cholestan-26-oyl-CoA(4-) <=> choloyl-CoA + propanoyl-CoA | intracellular | 2.3.1.176 | MetaCyc_GHD3_3489_MONOMER | -
MNXR62082_i | phosphate + propanoyl-CoA <=> CoA + propanoyl phosphate | intracellular | 2.3.1.- | MetaCyc_GHD3_2845_MONOMER | -